# Sulfur metabolism - Bifidobacterium longum NCC2705
KEGG pathway blo00920
Organism: Bifidobacterium longum NCC2705 (Prokaryotes > Bacteria > Actinomycetota > Bifidobacterium)
The steps and any description are KEGG's general ones. This genome's genes are matched to them by orthology.
Class: Metabolism > Energy metabolism

Reactions
* O-Succinyl-L-homoserine + Hydrogen sulfide => Succinate + L-Homocysteine. O-Succinyl-L-homoserine + Hydrogen sulfide <=> L-Homocysteine + Succinate (R01288, EC 2.5.1.48). Catalysed by cystathionine gamma-synthase: metB (BL1155).
* L-Homoserine => O-Succinyl-L-homoserine. Succinyl-CoA + L-Homoserine <=> CoA + O-Succinyl-L-homoserine (R01777, EC 2.3.1.46). Catalysed by homoserine O-succinyltransferase/O-acetyltransferase: metA (BL0365).
